One subsystem of blankName (saracardoso/Metabolic_Models), a genome-scale metabolic model of Homo sapiens: 45 reactions and 55 genes.

- alpha-tocotrienol + H+ + NADPH + O2 → 13-hydroxy-alpha-tocotrienol + H2O + NADP+ in the cytosol. MAR06426 (EC 1.14.13.30), encoded by CYP4F11 or CYP4F22 or CYP4F2 or CYP4F8 or CYP4F3. PMID 11997390, 10191290, 12368403, 11997390, 10191290, 12368403.
- 13-hydroxy-alpha-tocotrienol + H+ + 2 NADPH + 2 O2 → 13-carboxy-alpha-tocotrienol + 3 H2O + 2 NADP+ in the cytosol. MAR06428 (EC 1.14.13.30), encoded by CYP4F11 or CYP4F22 or CYP4F2 or CYP4F8 or CYP4F3. PMID 10191290, 11997390, 12368403, 11997390, 12368403, 10191290.
- alpha-tocotrienol + H+ + NADPH + O2 → 13-hydroxy-alpha-tocotrienol + H2O + NADP+ in the endoplasmic reticulum. MAR06427 (EC 1.14.13.30), encoded by CYP4F11 or CYP4F22 or CYP4F2 or CYP4F8 or CYP4F3. PMID 11997390, 10191290, 12368403, 11997390, 10191290, 12368403. Closed in the default model.
- 13-hydroxy-alpha-tocotrienol + H+ + 2 NADPH + 2 O2 → 13-carboxy-alpha-tocotrienol + 3 H2O + 2 NADP+ in the endoplasmic reticulum. MAR06429 (EC 1.14.13.30), encoded by CYP4F11 or CYP4F22 or CYP4F2 or CYP4F8 or CYP4F3. PMID 10191290, 11997390, 12368403, 11997390, 12368403, 10191290. Closed in the default model.
- 13-carboxy-alpha-tocotrienol + ATP + CoA + 2 H2O + NAD+ → 11-carboxy-alpha-tocotrienol + AMP + 2 H+ + NADH + PPi + propanoyl-CoA in the mitochondria. MAR06432 (EC 1.1.1.35, 1.3.3.6, 2.3.1.154, 2.3.1.16, 3.1.2.2, 4.2.1.17, 5.1.99.4, 6.2.1.-), encoded by ACAA1 or HSD17B10 or HADHA or ACOX3 or ACOT7 or ACOT8 or ACOT2 or ECHS1 or SLC27A1 or HSD17B4 or BAAT or HADHB or HADH or SLC27A2 or SLC27A3 or AASDH or ACOX1 or ACSF2 or SLC27A4 or ACAA2 or ACSF3 or ACOT4 or ACOT1 or AMACR.
- 11-carboxy-alpha-tocotrienol + ATP + CoA + 2 H2O + NAD+ + O2 → 9-carboxy-alpha-tocotrienol + acetyl-CoA + AMP + 2 H+ + H2O2 + NADH + PPi in the mitochondria. MAR06433 (EC 1.1.1.35, 1.3.1.34, 1.3.3.6, 2.3.1.16, 3.1.2.2, 3.1.2.27, 4.2.1.17, 5.1.99.4, 5.3.3.8, 6.2.1.-), encoded by ACAA1 or HSD17B10 or HADHA or ACOX3 or ACOT7 or ACOT8 or DECR1 or ACOT2 or ECHS1 or SLC27A1 or HSD17B4 or BAAT or HADHB or HADH or SLC27A2 or SLC27A3 or AASDH or ACOX1 or ACSF2 or SLC27A4 or ACAA2 or ECI1 or ACSF3 or ACOT4 or ACOT1 or ECI2 or AMACR or DECR2.
- 9-carboxy-alpha-tocotrienol + ATP + CoA + 2 H2O + NAD+ → 7-carboxy-alpha-tocotrienol + AMP + 2 H+ + NADH + PPi + propanoyl-CoA in the mitochondria. MAR06434, no gene assigned.
- 7-carboxy-alpha-tocotrienol + ATP + CoA + 2 H2O + O2 → 5-carboxy-alpha-chromanol + acetyl-CoA + AMP + H+ + H2O2 + PPi in the mitochondria. MAR06435 (EC 1.1.1.35, 1.3.1.34, 1.3.3.6, 2.3.1.16, 3.1.2.2, 3.1.2.27, 4.2.1.17, 5.1.99.4, 5.3.3.8, 6.2.1.-), encoded by ACAA1 or HSD17B10 or HADHA or ACOX3 or ACOT7 or ACOT8 or DECR1 or ACOT2 or ECHS1 or SLC27A1 or HSD17B4 or BAAT or HADHB or HADH or SLC27A2 or SLC27A3 or AASDH or ACOX1 or ACSF2 or SLC27A4 or ACAA2 or ECI1 or ACSF3 or ACOT4 or ACOT1 or ECI2 or AMACR or DECR2.
- 5-carboxy-alpha-chromanol + ATP + CoA + 2 H2O + NAD+ + O2 → 3-carboxy-alpha-chromanol + AMP + 2 H+ + H2O2 + NADH + PPi + propanoyl-CoA in the mitochondria. MAR06436 (EC 1.1.1.35, 1.3.3.6, 2.3.1.154, 2.3.1.16, 3.1.2.2, 4.2.1.17, 5.1.99.4, 6.2.1.-), encoded by ACAA1 or HSD17B10 or HADHA or ACOX3 or ACOT7 or ACOT8 or ACOT2 or ECHS1 or SLC27A1 or HSD17B4 or BAAT or HADHB or HADH or SLC27A2 or SLC27A3 or AASDH or ACOX1 or ACSF2 or SLC27A4 or ACAA2 or ACSF3 or ACOT4 or ACOT1 or AMACR.
- gamma-tocotrienol + H+ + NADPH + O2 → 13-hydroxy-gamma-tocotrienol + H2O + NADP+ in the cytosol. MAR06441 (EC 1.14.13.30), encoded by CYP4F11 or CYP4F22 or CYP4F2 or CYP4F8 or CYP4F3. PMID 11997390, 10191290, 12368403, 11997390, 10191290, 12368403. Closed in the default model.
- 13-hydroxy-gamma-tocotrienol + H+ + 2 NADPH + 2 O2 → 13-carboxy-gamma-tocotrienol + 3 H2O + 2 NADP+ in the cytosol. MAR06443 (EC 1.14.13.30), encoded by CYP4F11 or CYP4F22 or CYP4F2 or CYP4F8 or CYP4F3. PMID 11997390, 10191290, 12368403, 11997390, 10191290, 12368403. Closed in the default model.
- gamma-tocotrienol + H+ + NADPH + O2 → 13-hydroxy-gamma-tocotrienol + H2O + NADP+ in the endoplasmic reticulum. MAR06442 (EC 1.14.13.30), encoded by CYP4F11 or CYP4F22 or CYP4F2 or CYP4F8 or CYP4F3. PMID 11997390, 10191290, 12368403, 11997390, 10191290, 12368403. Closed in the default model.
- 13-hydroxy-gamma-tocotrienol + H+ + 2 NADPH + 2 O2 → 13-carboxy-gamma-tocotrienol + 3 H2O + 2 NADP+ in the endoplasmic reticulum. MAR06444 (EC 1.14.13.30), encoded by CYP4F11 or CYP4F22 or CYP4F2 or CYP4F8 or CYP4F3. PMID 11997390, 10191290, 12368403, 11997390, 10191290, 12368403. Closed in the default model.
- 13-carboxy-gamma-tocotrienol + ATP + CoA + 2 H2O + NAD+ → 11-carboxy-gamma-tocotrienol + AMP + 2 H+ + NADH + PPi + propanoyl-CoA in the mitochondria. MAR06447, no gene assigned. Closed in the default model.
- 11-carboxy-gamma-tocotrienol + ATP + CoA + 2 H2O + NAD+ + O2 → 9-carboxy-gamma-tocotrienol + acetyl-CoA + AMP + 2 H+ + H2O2 + NADH + PPi in the mitochondria. MAR06448 (EC 1.1.1.35, 1.3.1.34, 1.3.3.6, 2.3.1.16, 3.1.2.2, 3.1.2.27, 4.2.1.17, 5.1.99.4, 5.3.3.8, 6.2.1.-), encoded by ACAA1 or HSD17B10 or HADHA or ACOX3 or ACOT7 or ACOT8 or DECR1 or ACOT2 or ECHS1 or SLC27A1 or HSD17B4 or BAAT or HADHB or HADH or SLC27A2 or SLC27A3 or AASDH or ACOX1 or ACSF2 or SLC27A4 or ACAA2 or ECI1 or ACSF3 or ACOT4 or ACOT1 or ECI2 or AMACR or DECR2. Closed in the default model.
- 9-carboxy-gamma-tocotrienol + ATP + CoA + 2 H2O + NAD+ → 7-carboxy-gamma-tocotrienol + AMP + 2 H+ + NADH + PPi + propanoyl-CoA in the mitochondria. MAR06450 (EC 1.1.1.35, 1.3.3.6, 2.3.1.154, 2.3.1.16, 3.1.2.2, 4.2.1.17, 5.1.99.4, 6.2.1.-), encoded by ACAA1 or HSD17B10 or HADHA or ACOX3 or ACOT7 or ACOT8 or ACOT2 or ECHS1 or SLC27A1 or HSD17B4 or BAAT or HADHB or HADH or SLC27A2 or SLC27A3 or AASDH or ACOX1 or ACSF2 or SLC27A4 or ACAA2 or ACSF3 or ACOT4 or ACOT1 or AMACR. Closed in the default model.
- 7-carboxy-gamma-tocotrienol + ATP + CoA + 2 H2O + O2 → 5-carboxy-gamma-chromanol + acetyl-CoA + AMP + H+ + H2O2 + PPi in the mitochondria. MAR06451 (EC 1.1.1.35, 1.3.1.34, 1.3.3.6, 2.3.1.16, 3.1.2.2, 3.1.2.27, 4.2.1.17, 5.1.99.4, 5.3.3.8, 6.2.1.-), encoded by ACAA1 or HSD17B10 or HADHA or ACOX3 or ACOT7 or ACOT8 or DECR1 or ACOT2 or ECHS1 or SLC27A1 or HSD17B4 or BAAT or HADHB or HADH or SLC27A2 or SLC27A3 or AASDH or ACOX1 or ACSF2 or SLC27A4 or ACAA2 or ECI1 or ACSF3 or ACOT4 or ACOT1 or ECI2 or AMACR or DECR2. Closed in the default model.
- 5-carboxy-gamma-chromanol + ATP + CoA + 2 H2O + NAD+ + O2 → AMP + gamma-carboxyethyl-hydroxychroman + 2 H+ + H2O2 + NADH + PPi + propanoyl-CoA in the mitochondria. MAR06453 (EC 1.1.1.35, 1.3.3.6, 2.3.1.154, 2.3.1.16, 3.1.2.2, 4.2.1.17, 5.1.99.4, 6.2.1.-), encoded by ACAA1 or HSD17B10 or HADHA or ACOX3 or ACOT7 or ACOT8 or ACOT2 or ECHS1 or SLC27A1 or HSD17B4 or BAAT or HADHB or HADH or SLC27A2 or SLC27A3 or AASDH or ACOX1 or ACSF2 or SLC27A4 or ACAA2 or ACSF3 or ACOT4 or ACOT1 or AMACR.
- 5-nitro-gamma-tocopherol ⇌ gamma-tocopheroxyl-radical + nitrite in the cytosol. MAR06459, no gene assigned. PMID 11890747, 9789014.
- gamma-tocopheroxyl-radical + H+ ⇌ gamma-tocopherol in the cytosol. MAR06456, no gene assigned. PMID 9789014.
- 5-nitro-gamma-tocopherol + H2O ⇌ gamma-tocopherol + H+ + peroxynitrite in the cytosol. MAR06460, no gene assigned. PMID 11890747.
- gamma-tocopherol + H+ + NADPH + O2 → 13-hydroxy-gamma-tocopherol + H2O + NADP+ in the cytosol. MAR06464 (EC 1.14.13.30), encoded by CYP4F11 or CYP4F22 or CYP4F2 or CYP4F8 or CYP4F3. PMID 11997390.
- 13-hydroxy-gamma-tocopherol + H+ + 2 NADPH + 2 O2 → 13-carboxy-gamma-tocopherol + 3 H2O + 2 NADP+ in the cytosol. MAR06466 (EC 1.14.13.30), encoded by CYP4F11 or CYP4F22 or CYP4F2 or CYP4F8 or CYP4F3. PMID 11997390.
- gamma-tocopheroxyl-radical + H2O → 8alpha-hydroxy-gamma-tocopherone + H+ in the cytosol. RE3636C (EC 1.3.3.6), no gene assigned. PMID 10385606, 11722951, 9789014. Closed in the default model.
- 8alpha-hydroxy-gamma-tocopherone → gamma-tocopheroxyl-radical + hydroxide in the cytosol. MAR06457, no gene assigned. PMID 10385606, 9789014, 11722951. Closed in the default model.
- gamma-tocopherol + H+ + NADPH + O2 → 13-hydroxy-gamma-tocopherol + H2O + NADP+ in the endoplasmic reticulum. MAR06465 (EC 1.14.13.30), encoded by CYP4F11 or CYP4F22 or CYP4F2 or CYP4F8 or CYP4F3. PMID 11997390. Closed in the default model.
- 13-hydroxy-gamma-tocopherol + H+ + 2 NADPH + 2 O2 → 13-carboxy-gamma-tocopherol + 3 H2O + 2 NADP+ in the endoplasmic reticulum. MAR06467 (EC 1.14.13.30), encoded by CYP4F11 or CYP4F22 or CYP4F2 or CYP4F8 or CYP4F3. PMID 11997390. Closed in the default model.
- 13-carboxy-gamma-tocopherol + ATP + CoA + 2 H2O + NAD+ + O2 → 11-carboxy-gamma-chromanol + AMP + 2 H+ + H2O2 + NADH + PPi + propanoyl-CoA in the mitochondria. MAR06470, no gene assigned.
- 11-carboxy-gamma-chromanol + ATP + CoA + 2 H2O + NAD+ + O2 → 9-carboxy-gamma-chromanol + acetyl-CoA + AMP + 2 H+ + H2O2 + NADH + PPi in the mitochondria. MAR06471 (EC 1.1.1.35, 1.3.3.6, 2.3.1.154, 2.3.1.16, 3.1.2.2, 4.2.1.17, 5.1.99.4, 6.2.1.-), encoded by ACAA1 or HSD17B10 or HADHA or ACOX3 or ACOT7 or ACOT8 or ACOT2 or ECHS1 or SLC27A1 or HSD17B4 or BAAT or HADHB or HADH or SLC27A2 or SLC27A3 or AASDH or ACOX1 or ACSF2 or SLC27A4 or ACAA2 or ACSF3 or ACOT4 or ACOT1 or AMACR.
- 9-carboxy-gamma-chromanol + ATP + CoA + 2 H2O + NAD+ + O2 → 7-carboxy-gamma-chromanol + AMP + 2 H+ + H2O2 + NADH + PPi + propanoyl-CoA in the mitochondria. MAR06472 (EC 1.1.1.35, 1.3.3.6, 2.3.1.154, 2.3.1.16, 3.1.2.2, 4.2.1.17, 5.1.99.4, 6.2.1.-), encoded by ACAA1 or HSD17B10 or HADHA or ACOX3 or ACOT7 or ACOT8 or ACOT2 or ECHS1 or SLC27A1 or HSD17B4 or BAAT or HADHB or HADH or SLC27A2 or SLC27A3 or AASDH or ACOX1 or ACSF2 or SLC27A4 or ACAA2 or ACSF3 or ACOT4 or ACOT1 or AMACR.
- 7-carboxy-gamma-chromanol + ATP + CoA + 2 H2O + NAD+ + O2 → 5-carboxy-gamma-chromanol + acetyl-CoA + AMP + 2 H+ + H2O2 + NADH + PPi in the mitochondria. MAR06473 (EC 1.1.1.35, 1.3.3.6, 2.3.1.154, 2.3.1.16, 3.1.2.2, 4.2.1.17, 5.1.99.4, 6.2.1.-), encoded by ACAA1 or HSD17B10 or HADHA or ACOX3 or ACOT7 or ACOT8 or ACOT2 or ECHS1 or SLC27A1 or HSD17B4 or BAAT or HADHB or HADH or SLC27A2 or SLC27A3 or AASDH or ACOX1 or ACSF2 or SLC27A4 or ACAA2 or ACSF3 or ACOT4 or ACOT1 or AMACR.
- alpha-tocopherol + H+ + NADPH + O2 → 13-hydroxy-alpha-tocopherol + H2O + NADP+ in the cytosol. MAR06476 (EC 1.14.13.30), encoded by CYP4F11 or CYP4F22 or CYP4F2 or CYP4F8 or CYP4F3. PMID 11997390.
- 13-hydroxy-alpha-tocopherol + H+ + 2 NADPH + 2 O2 → 13-carboxy-alpha-tocopherol + 3 H2O + 2 NADP+ in the cytosol. MAR06478 (EC 1.14.13.30), encoded by CYP4F11 or CYP4F22 or CYP4F2 or CYP4F8 or CYP4F3. PMID 11997390.
- alpha-tocopheryl hydroquinone [cytosol] + ubiquinone [mitochondria] → alpha-tocopheryl quinone [cytosol] + ubiquinol [mitochondria]. MAR06500, no gene assigned. PMID 9223282, 9223282. Closed in the default model.
- alpha-tocopherol + H+ + NADPH + O2 → 13-hydroxy-alpha-tocopherol + H2O + NADP+ in the endoplasmic reticulum. MAR06477 (EC 1.14.13.30), encoded by CYP4F11 or CYP4F22 or CYP4F2 or CYP4F8 or CYP4F3. PMID 11997390. Closed in the default model.
- 13-hydroxy-alpha-tocopherol + H+ + 2 NADPH + 2 O2 → 13-carboxy-alpha-tocopherol + 3 H2O + 2 NADP+ in the endoplasmic reticulum. MAR06479 (EC 1.14.13.30), encoded by CYP4F11 or CYP4F22 or CYP4F2 or CYP4F8 or CYP4F3. PMID 11997390. Closed in the default model.
- 13-carboxy-alpha-tocopherol + ATP + CoA + 2 H2O + NAD+ + O2 → 11-carboxy-alpha-chromanol + AMP + 2 H+ + H2O2 + NADH + PPi + propanoyl-CoA in the mitochondria. MAR06482, no gene assigned.
- 11-carboxy-alpha-chromanol + ATP + CoA + 2 H2O + NAD+ + O2 → 9-carboxy-alpha-chromanol + acetyl-CoA + AMP + 2 H+ + H2O2 + NADH + PPi in the mitochondria. MAR06484 (EC 1.1.1.35, 1.3.3.6, 2.3.1.154, 2.3.1.16, 3.1.2.2, 4.2.1.17, 5.1.99.4, 6.2.1.-), encoded by ACAA1 or HSD17B10 or HADHA or ACOX3 or ACOT7 or ACOT8 or ACOT2 or ECHS1 or SLC27A1 or HSD17B4 or BAAT or HADHB or HADH or SLC27A2 or SLC27A3 or AASDH or ACOX1 or ACSF2 or SLC27A4 or ACAA2 or ACSF3 or ACOT4 or ACOT1 or AMACR.
- 9-carboxy-alpha-chromanol + ATP + CoA + 2 H2O + NAD+ + O2 → 7-carboxy-alpha-chromanol + AMP + 2 H+ + H2O2 + NADH + PPi + propanoyl-CoA in the mitochondria. MAR06486 (EC 1.1.1.35, 1.3.3.6, 2.3.1.154, 2.3.1.16, 3.1.2.2, 4.2.1.17, 5.1.99.4, 6.2.1.-), encoded by ACAA1 or HSD17B10 or HADHA or ACOX3 or ACOT7 or ACOT8 or ACOT2 or ECHS1 or SLC27A1 or HSD17B4 or BAAT or HADHB or HADH or SLC27A2 or SLC27A3 or AASDH or ACOX1 or ACSF2 or SLC27A4 or ACAA2 or ACSF3 or ACOT4 or ACOT1 or AMACR.
- 7-carboxy-alpha-chromanol + ATP + CoA + 2 H2O + NAD+ + O2 → 5-carboxy-alpha-chromanol + acetyl-CoA + AMP + 2 H+ + H2O2 + NADH + PPi in the mitochondria. MAR06488, no gene assigned.
- alpha-tocopheryl hydroquinone + ubiquinone → alpha-tocopheryl quinone + ubiquinol in the cytosol. RE2327C (EC 1.14.99.10), no gene assigned. PMID 9223282. Closed in the default model.
- gamma-carboxyethyl-hydroxychroman + UDP-glucuronate → gamma-CEHC-glucuronide + UDP in the cytosol. MAR06490 (EC 2.4.1.17), encoded by UGT2B10 or UGT2A3 or UGT2B28 or UGT3A1 or UGT2B4 or UGT1A6 or UGT3A2 or UGT2B7 or UGT2A1 or UGT2B15 or UGT2B17 or UGT2B11 or UGT1A5 or UGT1A9 or UGT1A1 or UGT1A8 or UGT1A10 or UGT1A3 or UGT1A7 or UGT1A4. PMID 10191290. Closed in the default model.
- gamma-CEHC-glucuronide + H2O ⇌ gamma-carboxyethyl-hydroxychroman + glucuronate + H+ in the cytosol. MAR06492 (EC 3.2.1.31), encoded by KL or GUSB. PMID 10191290, 10191290.
- 3-carboxy-alpha-chromanol + UDP-glucuronate → alpha-CEHC-glucuronide + UDP in the cytosol. MAR06495 (EC 2.4.1.17), encoded by UGT2B10 or UGT2A3 or UGT2B28 or UGT3A1 or UGT2B4 or UGT1A6 or UGT3A2 or UGT2B7 or UGT2A1 or UGT2B15 or UGT2B17 or UGT2B11 or UGT1A5 or UGT1A9 or UGT1A1 or UGT1A8 or UGT1A10 or UGT1A3 or UGT1A7 or UGT1A4. PMID 10191290. Closed in the default model.
- alpha-CEHC-glucuronide + H2O → 3-carboxy-alpha-chromanol + glucuronate + H+ in the cytosol. MAR06496 (EC 3.2.1.31), encoded by KL or GUSB. PMID 10191290, 11818531, 11087858, 10690708. Closed in the default model.

Genes: CYP4F11, CYP4F22, CYP4F2, CYP4F8, CYP4F3, ACAA1, HSD17B10, HADHA, ACOX3, ACOT7, ACOT8, ACOT2, ECHS1, SLC27A1, HSD17B4, BAAT, HADHB, HADH, SLC27A2, SLC27A3, AASDH, ACOX1, ACSF2, SLC27A4, ACAA2, ACSF3, ACOT4, ACOT1, AMACR, DECR1, ECI1, ECI2, DECR2, UGT2B10, UGT2A3, UGT2B28, UGT3A1, UGT2B4, UGT1A6, UGT3A2, UGT2B7, UGT2A1, UGT2B15, UGT2B17, UGT2B11, UGT1A5, UGT1A9, UGT1A1, UGT1A8, UGT1A10, UGT1A3, UGT1A7, UGT1A4, KL, GUSB

Subsystem: Vitamin E metabolism